One subsystem of Rectum.out.p_ctg.gfa.seq.fa.len.circular.fa.179 (ParkinsonLab/ChickenGIT_modeling), a genome-scale metabolic model of an organism or community that the file does not name: 7 reactions and 1 gene.

reaction | equation | compartment | EC | gene rule | PMID
Acetamide amidohydrolase | H2O + Acetamide => NH3 + Acetate | cytosol | 3.5.1.4 | Rectum_out_p_ctg_gfa_seq_fa_len_circular_208176_206740 | -
2-phenylacetamide amidohydrolase | H2O + H+ + 2-Phenylacetamide => NH3 + PACT | cytosol | 3.5.1.4 | Rectum_out_p_ctg_gfa_seq_fa_len_circular_208176_206740 | -
Indole-3-acetamide amidohydrolase | H2O + Indole-3-acetamide => NH3 + Indoleacetate | cytosol | 3.5.1.4 | Rectum_out_p_ctg_gfa_seq_fa_len_circular_208176_206740 | -
4-Guanidinobutanamide amidohydrolase | H2O + 4-Guanidinobutanamide => NH3 + 4-Guanidinobutanoate | cytosol | 3.5.1.4 | Rectum_out_p_ctg_gfa_seq_fa_len_circular_208176_206740 | -
AMID5 | H2O + Acrylamide => NH3 + Acrylate | cytosol | 3.5.1.4 | Rectum_out_p_ctg_gfa_seq_fa_len_circular_208176_206740 | -
Acylamide aminohydrolase | H2O + Benzamide => NH3 + Benzoate | cytosol | 3.5.1.4 | Rectum_out_p_ctg_gfa_seq_fa_len_circular_208176_206740 | -
Monocarboxylic acid amide amidohydrolase | H2O + Monocarboxylic acid amide => NH3 + Carboxylic acid | cytosol | 3.5.1.4 | Rectum_out_p_ctg_gfa_seq_fa_len_circular_208176_206740 | -

Subsystem: indole-3-acetate biosynthesis IV (bacteria)